AGORA2 Enterococcus faecium E1731: Pentose phosphate pathway
Organism: Enterococcus faecium E1731
25 reactions and 25 genes.

1. Deoxyribokinase (DRBK), EC 2.7.1.15
   ATP + 2-deoxy-D-ribose -> 2-deoxy-D-ribose 5-phosphate(2-) + ADP + H+  (cytosol)
   Genes: OK3_RS13385

2. 2-Deoxy-D-ribose-5-phosphate acetaldehyde-lyase (DRPAr), EC 4.1.2.4
   2-deoxy-D-ribose 5-phosphate(2-) <-> Acetaldehyde + Glyceraldehyde 3-phosphate  (cytosol)
   Genes: OK3_RS15125

3. 2-dehydro-3-deoxy-D-gluconate-6-phosphate (EDA_R), EC 4.1.2.14
   2-Dehydro-3-deoxy-D-gluconate 6-phosphate <-> Glyceraldehyde 3-phosphate + Pyruvate  (cytosol)
   Genes: 1138913.3.1534_1.peg

4. Transaldolase (TALA), EC 2.2.1.2
   Glyceraldehyde 3-phosphate + Sedoheptulose 7-phosphate <-> D-Erythrose 4-phosphate + D-Fructose 6-phosphate  (cytosol)
   Genes: 1138913.3.1059_41.peg

5. Sedoheptulose 1,7-bisphosphate D-glyceraldehyde-3-phosphate-lyase (FBA3), EC 4.1.2.13
   Sedoheptulose 1,7-bisphosphate <-> Dihydroxyacetone phosphate + D-Erythrose 4-phosphate  (cytosol)
   Genes: OK3_RS13795 or OK3_RS07855

6. Transketolase (TKT2), EC 2.2.1.1
   D-Erythrose 4-phosphate + D-xylulose 5-phosphate(2-) <-> D-Fructose 6-phosphate + Glyceraldehyde 3-phosphate  (cytosol)
   Genes: 1138913.3.845_42.peg

7. Transketolase (TKT1), EC 2.2.1.1
   alpha-D-Ribose 5-phosphate + D-xylulose 5-phosphate(2-) <-> Glyceraldehyde 3-phosphate + Sedoheptulose 7-phosphate  (cytosol)
   Genes: 1138913.3.845_42.peg

8. ATPSedoheptulose 7-phosphate 1-phosphotransferase (PFK_3), EC 2.7.1.11
   ATP + Sedoheptulose 7-phosphate -> ADP + H+ + Sedoheptulose 1,7-bisphosphate  (cytosol)
   Genes: OK3_RS09145

9. 2-Deoxy-D-Ribose 1-Phosphate 1, 5-Phosphomutase Ec:5.4.2.7 (r0570)
   2-Deoxy-D-ribose 1-phosphate <-> 2-deoxy-D-ribose 5-phosphate(2-)  (cytosol)
   Genes: OK3_RS15095

10. beta-D-Glucose-6-phosphateNADP+ 1-oxoreductase (G6PBDH), EC 1.1.1.49
   beta-D-glucose 6-phosphate + NADP+ <-> 6-phospho-D-glucono-1,5-lactone + H+ + NADPH  (cytosol)
   Genes: 1138913.3.350_46.peg

11. 6-Phosphogluconolactonase (PGL), EC 3.1.1.31
   6-phospho-D-glucono-1,5-lactone + H2O -> 6-Phospho-D-gluconate + H+  (cytosol)
   Genes: 1138913.3.2243_32.peg

12. Phosphogluconate Dehydrogenase (GND), EC 1.1.1.351, 1.1.1.44
   6-Phospho-D-gluconate + NADP+ -> CO2 + NADPH + D-ribulose 5-phosphate(2-)  (cytosol)
   Genes: 1138913.3.1046_18.peg or 1138913.3.539_18.peg

13. Ribulose 5-Phosphate 3-Epimerase (RPE), EC 5.1.3.1
   D-ribulose 5-phosphate(2-) <-> D-xylulose 5-phosphate(2-)  (cytosol)
   Genes: OK3_RS19520 or OK3_RS18695

14. D-Xylulose 5-phosphate D-glyceraldehyde-3-phosphate-lyase (XU5PG3PL), EC 4.1.2.22
   phosphate + D-xylulose 5-phosphate(2-) -> Acetyl phosphate + Glyceraldehyde 3-phosphate + H2O  (cytosol)
   Genes: OK3_RS12410

15. Ribose-5-Phosphate Isomerase (RPI), EC 5.3.1.6
   alpha-D-Ribose 5-phosphate <-> D-ribulose 5-phosphate(2-)  (cytosol)
   Genes: 1138913.3.1700_39.peg

16. glucose 6-phosphate dehydrogenase (G6PDH2)
   D-Glucose 6-phosphate + NADP+ -> 6-phospho-D-glucono-1,5-lactone + H+ + NADPH  (cytosol)
   Genes: 1138913.3.350_46.peg

17. gluconokinase (GNK), EC 2.7.1.12
   ATP + D-gluconate -> 6-Phospho-D-gluconate + ADP + H+  (cytosol)
   Genes: OK3_RS20120

18. beta-D-Glucose:NAD+ 1-oxoreductase (GNOX), EC 1.1.1.47
   beta D-glucose + NAD+ <-> Gluconolactone + H+ + NADH  (cytosol)
   Genes: 1138913.3.1018_16.peg or 1138913.3.1200_16.peg

19. beta-D-Glucose:NADP+ 1-oxoreductase (GNOXy), EC 1.1.1.47
   beta D-glucose + NADP+ <-> Gluconolactone + H+ + NADPH  (cytosol)
   Genes: 1138913.3.1018_16.peg or 1138913.3.1200_16.peg

20. Phosphopentomutase (PPM), EC 5.4.2.-, 5.4.2.2, 5.4.2.7
   alpha-D-Ribose 1-phosphate <-> alpha-D-Ribose 5-phosphate  (cytosol)
   Genes: OK3_RS15095

21. Phosphoribosylpyrophosphate Synthetase (PRPPS), EC 2.7.6.1
   ATP + alpha-D-Ribose 5-phosphate <-> AMP + H+ + 5-Phospho-alpha-D-ribose 1-diphosphate  (cytosol)
   Genes: OK3_RS19615 or OK3_RS06985

22. Ribokinase (RBK), EC 2.7.1.15
   ATP + D-ribose -> ADP + H+ + alpha-D-Ribose 5-phosphate  (cytosol)
   Genes: OK3_RS13385

23. D-Ribulokinase (RBK_D), EC 2.7.1.47
   ATP + D-ribulose -> ADP + H+ + D-ribulose 5-phosphate(2-)  (cytosol)
   Genes: OK3_RS17730

24. L-ribulokinase (L-ribulose) (RBK_L1), EC 2.7.1.16
   ATP + L-Ribulose -> ADP + H+ + L-Ribulose 5-phosphate  (cytosol)
   Genes: OK3_RS17730

25. Xylulokinase (XYLK), EC 2.7.1.17
   ATP + D-xylulose -> ADP + H+ + D-xylulose 5-phosphate(2-)  (cytosol)
   Genes: OK3_RS20015 or OK3_RS19875

Genes: OK3_RS13385, OK3_RS15125, 1138913.3.1534_1.peg, OK3_RS13795, OK3_RS07855, 1138913.3.350_46.peg, 1138913.3.1046_18.peg, 1138913.3.539_18.peg, OK3_RS20120, 1138913.3.1018_16.peg, 1138913.3.1200_16.peg, OK3_RS09145, 1138913.3.2243_32.peg, OK3_RS15095, OK3_RS19615, OK3_RS06985, OK3_RS17730, OK3_RS19520, OK3_RS18695, 1138913.3.1700_39.peg, 1138913.3.1059_41.peg, 1138913.3.845_42.peg, OK3_RS12410, OK3_RS20015, OK3_RS19875